# Cardiolipin Biosynthesis CL(22:6(4Z,7Z,10Z,13Z,16Z,19Z)/14:0/18:0/22:5(7Z,10Z,13Z,16Z,19Z)) (SMP0308714)

Organism: Mus musculus
Category: Metabolite Pathway / Metabolic

## Description
Cardiolipin (CL) is an important component of the inner mitochondrial membrane where it constitutes about 20% of the total lipid composition. It is essential for the optimal function of numerous enzymes that are involved in mitochondrial energy metabolism (Wikipedia). Cardiolipin biosynthesis occurs mainly in the mitochondria, but there also exists an alternative synthesis route for CDP-diacylglycerol that takes place in the endoplasmic reticulum. This second route may supplement this pathway. All membrane-localized enzymes are coloured dark green in the image. First, dihydroxyacetone phosphate (or glycerone phosphate) from glycolysis is used by the cytosolic enzyme glycerol-3-phosphate dehydrogenase [NAD(+)] to synthesize sn-glycerol 3-phosphate. Second, the mitochondrial outer membrane enzyme glycerol-3-phosphate acyltransferase esterifies an acyl-group to the sn-1 position of sn-glycerol 3-phosphate to form 1-acyl-sn-glycerol 3-phosphate (lysophosphatidic acid or LPA). Third, the enzyme 1-acyl-sn-glycerol-3-phosphate acyltransferase converts LPA into phosphatidic acid (PA or 1,2-diacyl-sn-glycerol 3-phosphate) by esterifying an acyl-group to the sn-2 position of the glycerol backbone. PA is then transferred to the inner mitochondrial membrane to continue cardiolipin synthesis. Fourth, magnesium-dependent phosphatidate cytidylyltransferase catalyzes the conversion of PA into CDP-diacylglycerol. Fifth, CDP-diacylglycerol--glycerol-3-phosphate 3-phosphatidyltransferase synthesizes phosphatidylglycerophosphate (PGP). Sixth, phosphatidylglycerophosphatase and protein-tyrosine phosphatase dephosphorylates PGP to form phosphatidylglycerol (PG). Last, cardiolipin synthase catalyzes the synthesis of cardiolipin by transferring a phosphatidyl group from a second CDP-diacylglycerol to PG. It requires a divalent metal cation cofactor.

## References
PMID 3027100, PMID 3755721, PMID 3015943, PMID 1721057, PMID 16682971, PMID 16141072